A KEGG organism pathway
Organism: Kosakonia sp. CCTCC M2018092 (Prokaryotes > Bacteria > Enterobacteria > Kosakonia)
The steps and any description are KEGG's general ones. This genome's genes are matched to them by orthology.

Reactions
- Trinitrotoluene => 4-Hydroxylamino-2,6-dinitrotoluene. Trinitrotoluene + 2 NADPH + 2 H+ <=> 4-Hydroxylamino-2,6-dinitrotoluene + 2 NADP+ + H2O (R08014, EC 1.-.-.-). Catalysed by nitroreductase: EH164_14900; nitroreductase / dihydropteridine reductase: EH164_00255; N-ethylmaleimide reductase: EH164_12560.
- Trinitrotoluene => 4-Hydroxylamino-2,6-dinitrotoluene. Trinitrotoluene + 2 NADH + 2 H+ <=> 4-Hydroxylamino-2,6-dinitrotoluene + 2 NAD+ + H2O (R08017, EC 1.-.-.-). Catalysed by nitroreductase: EH164_14900; nitroreductase / dihydropteridine reductase: EH164_00255; N-ethylmaleimide reductase: EH164_12560.
- Trinitrotoluene => 2-Hydroxylamino-4,6-dinitrotoluene. Trinitrotoluene + 2 NADH + 2 H+ <=> 2-Hydroxylamino-4,6-dinitrotoluene + 2 NAD+ + H2O (R08042, EC 1.-.-.-). Catalysed by nitroreductase: EH164_14900; nitroreductase / dihydropteridine reductase: EH164_00255; N-ethylmaleimide reductase: EH164_12560.

Name of this pathway: Nitrotoluene degradation - Kosakonia sp. CCTCC M2018092
KEGG pathway kot00633
Class: Metabolism > Xenobiotics biodegradation and metabolism
